Phospholipid Biosynthesis CL(10:0/16:1(9Z)/10:0/16:1(9Z)) (SMP0559444)

Organism: Prevotella bivia DSM 20514
Category: Metabolite Pathway / Metabolic
Propagated by homology from SMP0001767

Description
Phospholipids are membrane components in E. coli. The major phospholipids of E. coli are phosphatidylethanolamine, phosphatidylglycerol, and cardiolipin. All phospholipids contain sn-glycerol-3-phosphate esterified with fatty acids at the sn-1 and sn-2 positions. The reaction starts from a glycerone phosphate (dihydroxyacetone phosphate) produced in glycolysis. The glycerone phosphate is transformed into an sn-glycerol 3-phosphate (glycerol 3 phosphate) by NADPH-driven glycerol-3-phosphate dehydrogenase. sn-Glycerol 3-phosphate is transformed to a 1-acyl-sn-glycerol 3-phosphate (lysophosphatidic acid). This can be achieved by an sn-glycerol-3-phosphate acyltransferase that interacts either with a long-chain acyl-CoA or with an acyl-[acp]. The 1-acyl-sn-glycerol 3-phosphate is transformed into a 1,2-diacyl-sn-glycerol 3-phosphate (phosphatidic acid) through a 1-acylglycerol-3-phosphate O-acyltransferase. This compound is then converted into a CPD-diacylglycerol through a CTP phosphatidate cytididyltransferase. CPD-diacylglycerol can be transformed either into an L-1-phosphatidylserine or an L-1-phosphatidylglycerol-phosphate through a phosphatidylserine synthase or a phosphatidylglycerophosphate synthase, respectively. The L-1-phosphatidylserine transforms into L-1-phosphatidylethanolamine through a phosphatidylserine decarboxylase. On the other hand, L-1-phosphatidylglycerol-phosphate gets transformed into an L-1-phosphatidyl-glycerol through a phosphatidylglycerophosphatase. These 2 products combine to produce a cardiolipin and an ethanolamine. The L-1 phosphatidyl-glycerol can also interact with cardiolipin synthase resulting in a glycerol and a cardiolipin.